One subsystem of AGORA 1.03 Staphylococcus hominis subsp. hominis C80, a genome-scale metabolic model of Staphylococcus hominis subsp. hominis C80: 39 reactions and 25 genes.

1. dihydroxy-acid dehydratase (2,3-dihydroxy-3-methylbutanoate), EC 4.2.1.9
   (R)-2,3-Dihydroxy-3-methylbutanoate → 3-methyl-2-oxobutanoate + H2O  (cytosol)
   Genes: 435837.3.peg.877

2. Branched-chain alpha-keto acid dehydrogenase, E1 component, beta subunit (EC 1.2.4.4)
   3-methyl-2-oxobutanoate + H+ + Thiamine diphosphate → 2-Methyl-1-hydroxypropyl-TPP + CO2  (cytosol)
   Genes: g.1455.peg.384 and g.1455.peg.568

3. LPAMMPT
   2-Methyl-1-hydroxypropyl-TPP + lipoamide ⇌ S-(2-Methylpropanoyl)-dihydrolipoamide + Thiamine diphosphate  (cytosol)
   Genes: g.1455.peg.568 and g.1455.peg.384

4. 2-methylpropanoyl-coa[c]:enzyme N6-(dihydrolipoyl)lysine
   dihydrolipoamide + isobutyryl-CoA(4-) ⇌ S-(2-Methylpropanoyl)-dihydrolipoamide + CoA  (cytosol)
   Genes: g.1455.peg.570

5. 3 methyl 2 oxopentanoate decarboxylase
   3-methyl-2-oxopentanoate + H+ + Thiamine diphosphate → 2-Methyl-1-hydroxybutyl-TPP + CO2  (cytosol)
   Genes: g.1455.peg.568 and g.1455.peg.384

6. LPAMMBT2
   2-Methyl-1-hydroxybutyl-TPP + lipoamide ⇌ S-(2-Methylbutanoyl)-dihydrolipoamide + Thiamine diphosphate  (cytosol)
   Genes: g.1455.peg.384 and g.1455.peg.568

7. (S)-2-methylbutanoyl-CoA:enzyme N6-(dihydrolipoyl)lysine S-(2-methylbutanoyl)transferase
   2-methylbutanoyl-CoA(4-) + dihydrolipoamide ⇌ S-(2-Methylbutanoyl)-dihydrolipoamide + CoA  (cytosol)
   Genes: g.1455.peg.570

8. 3-methylbutanoyl-CoA:enzyme N6-(dihydrolipoyl)lysine
   dihydrolipoamide + Isovaleryl-CoA ⇌ S-(2-Methylbutanoyl)-dihydrolipoamide + CoA  (cytosol)
   Genes: g.1455.peg.570

9. 4-methyl-2-oxopentanoate decarboxylase
   4-methyl-2-oxopentanoate + H+ + Thiamine diphosphate → 3-Methyl-1-hydroxybutyl-TPP + CO2  (cytosol)
   Genes: g.1455.peg.568 and g.1455.peg.384

10. LPAMMBT
   3-Methyl-1-hydroxybutyl-TPP + lipoamide ⇌ S-(3-Methylbutanoyl)-dihydrolipoamide + Thiamine diphosphate  (cytosol)
   Genes: g.1455.peg.568 and g.1455.peg.384

11. (S)-2-Aceto-2-hydroxybutanoate pyruvate-lyase (carboxylating)
   2-Oxobutanoate + Hydroxy ethyl Thiamin diphosphate ⇌ (S)-2-Aceto-2-hydroxybutanoate + Thiamine diphosphate  (cytosol)
   Genes: 435837.3.peg.407 or 435837.3.peg.875 or 435837.3.peg.876

12. (S)-2-Aceto-2-hydroxybutanoate isomerase
   (S)-2-Aceto-2-hydroxybutanoate ⇌ (R)-3-Hydroxy-3-methyl-2-oxopentanoate  (cytosol)
   Genes: g.1455.peg.2177 or g.1455.peg.2177

13. (R)-2,3-Dihydroxy-3-methylpentanoate:NADP+ oxidoreductase
   (R)-2,3-Dihydroxy-3-methylpentanoate + NADP+ ⇌ (R)-3-Hydroxy-3-methyl-2-oxopentanoate + H+ + NADPH  (cytosol)
   Genes: g.1455.peg.2177 or g.1455.peg.2177

14. ketol-acid reductoisomerase (2-Acetolactate), EC 1.1.1.86
   (S)-2-Aceto-2-hydroxybutanoate + H+ + NADPH ⇌ (R)-2,3-Dihydroxy-3-methylpentanoate + NADP+  (cytosol)
   Genes: 435837.3.peg.874

15. Dihydroxy-acid dehydratase (2,3-dihydroxy-3-methylpentanoate), EC 4.2.1.9
   (R)-2,3-Dihydroxy-3-methylpentanoate → 3-methyl-2-oxopentanoate + H2O  (cytosol)
   Genes: 435837.3.peg.877

16. Isoleucine Transaminase, EC 2.6.1.42
   2-Oxoglutarate + L-isoleucine ⇌ 3-methyl-2-oxopentanoate + L-glutamate(1-)  (cytosol)
   Genes: 435837.3.peg.1085

17. ile-L[c]:nad[c]+ oxidoreductase(deaminating)
   H2O + L-isoleucine + NAD+ ⇌ 3-methyl-2-oxopentanoate + H+ + NADH + Ammonium  (cytosol)
   Genes: 435837.3.peg.1

18. 2-oxoisovalerate dehydrogenase (acylating; 3-methyl-2-oxopentanoate), EC 1.2.1, 1.2.1.25
   3-methyl-2-oxopentanoate + CoA + NAD+ → 2-methylbutanoyl-CoA(4-) + CO2 + NADH  (cytosol)

19. (S)-2-methylbutanoyl-CoA:oxygen 2,3-oxidoreductase, EC 1.3.99.2
   2 2-methylbutanoyl-CoA(4-) + O2 → 2 2-methylcrotonoyl-CoA(4-) + 2 H2O  (cytosol)
   Genes: g.1455.peg.1824

20. Leucine Transaminase, EC 2.6.1.42, 2.6.1.6, 2.6.1.67
   2-Oxoglutarate + L-leucine ⇌ 4-methyl-2-oxopentanoate + L-glutamate(1-)  (cytosol)
   Genes: 435837.3.peg.1085

21. L-leucine:NAD+ oxidoreductase(deaminating), EC 1.4.1.9
   H2O + L-leucine + NAD+ ⇌ 4-methyl-2-oxopentanoate + H+ + NADH + Ammonium  (cytosol)
   Genes: 435837.3.peg.1

22. 2-oxoisovalerate dehydrogenase (acylating; 4-methyl-2-oxopentaoate), EC 1.2.1, 1.2.1.25
   4-methyl-2-oxopentanoate + CoA + NAD+ ⇌ CO2 + Isovaleryl-CoA + NADH  (cytosol)

23. Valine Transaminase, EC 2.6.1.42, 2.6.1.6
   2-Oxoglutarate + L-valine ⇌ 3-methyl-2-oxobutanoate + L-glutamate(1-)  (cytosol)
   Genes: 435837.3.peg.1085

24. 3-methyl-2-oxobutanoate synthase
   3-Carboxy-3-hydroxy-4-methylpentanoate + CoA + H+ ⇌ 3-methyl-2-oxobutanoate + Acetyl-CoA + H2O  (cytosol)
   Genes: 435837.3.peg.873

25. Valine dehydrogenase (NAD+)
   H2O + NAD+ + L-valine ⇌ 3-methyl-2-oxobutanoate + H+ + NADH + Ammonium  (cytosol)
   Genes: g.1455.peg.1785

26. 2-oxoisovalerate dehydrogenase (acylating; 3-methyl-2-oxobutanoate), EC 1.2.1.25
   3-methyl-2-oxobutanoate + CoA + NAD+ → CO2 + isobutyryl-CoA(4-) + NADH  (cytosol)

27. acyl-CoA dehydrogenase (Isobutiryl-CoA), EC 1.3.99.2
   2 isobutyryl-CoA(4-) + O2 → 2 2-Methylprop-2-enoyl-CoA + 2 H2O  (cytosol)
   Genes: g.1455.peg.1824

28. pyruvatethiamin diphosphate acetaldehydetransferase
   H+ + pyruvate + Thiamine diphosphate → CO2 + Hydroxy ethyl Thiamin diphosphate  (cytosol)
   Genes: 435837.3.peg.407 or 435837.3.peg.875 or 435837.3.peg.876

29. 2-Acetolactate pyruvate-lyase (carboxylating), EC 2.2.1.6
   (S)-2-Acetolactate + Thiamine diphosphate ⇌ Hydroxy ethyl Thiamin diphosphate + pyruvate  (cytosol)
   Genes: 435837.3.peg.407 or 435837.3.peg.875 or 435837.3.peg.876

30. Lipoamide synthase
   S-Acetyldihydrolipoamide + Thiamine diphosphate → Hydroxy ethyl Thiamin diphosphate + lipoamide  (cytosol)
   Genes: g.1455.peg.506 and g.1455.peg.94

31. 3 hydroxyisobutyrate dehydrogenase
   3-hydroxy-2-methylpropanoate + NAD+ → 2-methyl-3-oxopropanoate + H+ + NADH  (cytosol)
   Genes: g.1455.peg.1369

32. 3-isopropylmalate dehydrogenase (EC 1.1.1.85)
   3-Carboxy-2-hydroxy-4-methylpentanoate + NAD+ ⇌ 3-Carboxy-4-methyl-2-oxopentanoate + H+ + NADH  (cytosol)
   Genes: 435837.3.peg.872

33. 2-Oxo-4-methyl-3-carboxypentanoate decarboxylation, EC 1.1.1.85
   3-Carboxy-4-methyl-2-oxopentanoate + H+ → 4-methyl-2-oxopentanoate + CO2  (cytosol)
   Genes: g.1455.peg.2031

34. 3-isopropylmalate dehydratase, EC 4.2.1.33
   3-Carboxy-2-hydroxy-4-methylpentanoate ⇌ 2-Isopropylmaleate + H2O  (cytosol)
   Genes: 435837.3.peg.870 or 435837.3.peg.871

35. 2-isopropylmalate hydratase, EC 4.2.1.33
   2-Isopropylmaleate + H2O ⇌ 3-Carboxy-3-hydroxy-4-methylpentanoate  (cytosol)
   Genes: g.1455.peg.2074 or g.1455.peg.2096 or (g.1455.peg.2074 and g.1455.peg.2096)

36. ketol-acid reductoisomerase (2,3-dihydroxy-3-methylbutanoate), EC 1.1.1.383, 1.1.1.86
   (R)-2,3-Dihydroxy-3-methylbutanoate + NADP+ ⇌ (S)-2-Acetolactate + H+ + NADPH  (cytosol)
   Genes: 435837.3.peg.874

37. (S)-2-Acetolactate isomerase
   (S)-2-Acetolactate ⇌ 2-Oxo-3-hydroxyisovalerate  (cytosol)
   Genes: g.1455.peg.2177

38. ketol-acid reductoisomerase (2,3-dihydroxy-3-methylbutanoate)
   (R)-2,3-Dihydroxy-3-methylbutanoate + NADP+ ⇌ 2-Oxo-3-hydroxyisovalerate + H+ + NADPH  (cytosol)
   Genes: 435837.3.peg.874

39. 2-Methylacetyl-CoA thiolase, EC 2.3.1.16, 2.3.1.9
   2-methylacetoacetyl-CoA(4-) + CoA → Acetyl-CoA + Propanoyl-CoA  (cytosol)
   Genes: g.1455.peg.1280 or g.1455.peg.46

Subsystem: Valine, leucine, and isoleucine metabolism